Galactose metabolism in Bacillus thuringiensis serovar monterrey BGSC 4AJ1
Subsystem of AGORA2 Bacillus thuringiensis serovar monterrey BGSC 4AJ1, a genome-scale metabolic model of Bacillus thuringiensis serovar monterrey BGSC 4AJ1, version 2.01. It holds 5 reactions and 12 genes.

- D-Glucose 1-phosphate + proton + UTP <-> Diphosphate + UDPglucose in the cytosol. UTP-Glucose-1-Phosphate Uridylyltransferase (EC 2.7.7.9), encoded by BTHUR0007_RS24820.
- UDPglucose <-> UDP-D-galactose(2-) in the cytosol. UDPglucose 4-Epimerase (EC 5.1.3.2), encoded by BTHUR0007_RS27035 or BTHUR0007_RS01420 or BTHUR0007_RS26115 or BTHUR0007_RS05005.
- D-galactopyranose 1-phosphate + proton + UTP <-> Diphosphate + UDP-D-galactose(2-) in the cytosol. Galactose-1-Phosphate Uridylyltransferase (EC 2.7.7.10, 2.7.7.64), encoded by BTHUR0007_RS00870 or BTHUR0007_RS28380.
- Water + Lactose -> D-Galactose + D-glucose in the cytosol. b-galactosidase (EC 3.2.1.23), encoded by BTHUR0007_RS12310 or BTHUR0007_RS33380 or BTHUR0007_RS01415 or BTHUR0007_RS32445.
- ATP + D-Galactose -> ADP + D-galactopyranose 1-phosphate + proton in the cytosol. Galactokinase (EC 2.7.1.6), encoded by BTHUR0007_RS28375.

Genes: BTHUR0007_RS28375, BTHUR0007_RS00870, BTHUR0007_RS28380, BTHUR0007_RS24820, BTHUR0007_RS12310, BTHUR0007_RS33380, BTHUR0007_RS01415, BTHUR0007_RS32445, BTHUR0007_RS27035, BTHUR0007_RS01420, BTHUR0007_RS26115, BTHUR0007_RS05005